AGORA2 Escherichia coli KTE75: Others
Organism: Escherichia coli KTE75
6 reactions and 8 genes.

1. Carnityl-CoA dehydratse, EC 4.2.1.149
   L-Carnitinyl-CoA <=> crotonobetainyl-CoA + H2O  (cytosol)
   Genes: A1UM_RS25395 or WP_001561388.1
   MetaNetX MNXR20191

2. 2,3-dihydroxybenzoate adenylate synthase, EC 2.7.7.58
   2,3-Dihydroxybenzoate + ATP + H+ => (2,3-Dihydroxybenzoyl)adenylate + Diphosphate  (cytosol)
   Genes: A1UM_RS22565
   MetaNetX MNXR1543

3. Protein arginine iminohydrolase
   L-Arginyl-Protein + H2O + H+ <=> Ammonium + Protein L-citrulline  (cytosol)
   Genes: A1UM_RS23200

4. NADPH protein-disulfide oxidoreductase
   NADP+ + Protein dithiol <=> H+ + NADPH + Protein disulfide  (cytosol)
   Genes: A1UM_RS10745
   MetaNetX MNXR7442

5. triphosphoribosyl-dephospho-CoA synthase
   ATP + Dephospho-CoA + H+ <=> Adenine + 2-(5-triphosphoribosyl)-3-dephospho-CoA  (cytosol)
   Genes: WP_001295473.1 or A1UM_RS19920

6. Peptide-methionine thioredoxin-disulfide S-oxidoreductase
   H2O + Peptide-L-methionine + Oxidized thioredoxin <=> Peptide-L-methionine (R)-S-oxide + Reduced thioredoxin  (cytosol)
   Genes: A1UM_RS02155
   MetaNetX MNXR85179